Biotin metabolism in Salmonella enterica subsp enterica serovar Enteritidis str CDC 2010K 1580
Subsystem of AGORA2 Salmonella enterica subsp enterica serovar Enteritidis str CDC 2010K 1580, a genome-scale metabolic model of Salmonella enterica subsp enterica serovar Enteritidis str CDC 2010K 1580, version 2.01. It holds 17 reactions and 9 genes.

1. 8-amino-7-oxononanoate synthase, EC 2.3.1.47
   L-alanine + proton + Pimeloyl-CoA ⇌ 8-Amino-7-oxononanoate + Carbon dioxide + Coenzyme A  (cytosol)

2. adenosylmethionine-8-amino-7-oxononanoate transaminase, EC 2.6.1.62
   8-Amino-7-oxononanoate + S-Adenosyl-L-methionine ⇌ S-Adenosyl-4-methylthio-2-oxobutanoate + 7,8-Diaminononanoate  (cytosol)
   Genes: 882876.3.2999.peg

3. dethiobiotin synthase, EC 6.3.3.3
   ATP + Carbon dioxide + 7,8-Diaminononanoate → ADP + Dethiobiotin + 3 proton + hydrogenphosphate  (cytosol)
   Genes: 882876.3.2114.peg or 882876.3.2995.peg

4. Biotin synthase, EC 2.8.1.6
   S-Adenosyl-L-methionine + Dethiobiotin + Sulfur → Biotin + 5-Deoxyadenosine + proton + L-methionine  (cytosol)
   Genes: 882876.3.2998.peg

5. Biotin sulfoxide reductase, EC 1.-.-.-
   d-biotin d-sulfoxide + proton + Nicotinamide adenine dinucleotide - reduced → Biotin + Water + Nicotinamide adenine dinucleotide  (cytosol)
   Genes: SEEE1580_RS38705

6. Biotin sulfoxide reductase, EC 1.-.-.-
   d-biotin d-sulfoxide + proton + Nicotinamide adenine dinucleotide phosphate - reduced → Biotin + Water + Nicotinamide adenine dinucleotide phosphate  (cytosol)
   Genes: SEEE1580_RS38705

7. biotin-carboxyl-carrier-protein:carbon-dioxide ligase (ADP-forming)
   Holocarboxylase (biotin covalent bound to Lys residue of apoC) + ATP + Bicarbonate → ADP + Carboxybiotin-carboxyl-carrier protein + proton + hydrogenphosphate  (cytosol)
   Genes: SEEE1580_RS42475 and SEEE1580_RS45895 and unknown gene and SEEE1580_RS42470

8. Malonyl-CoA methyltransferase BioC, EC 2.1.1.197
   S-Adenosyl-L-methionine + Malonyl-CoA → S-Adenosyl-L-homocysteine + Malonyl-CoA methyl ester  (cytosol)

9. Malonyl-CoA condensation catalyzed by FabH
   proton + Malonyl-[acyl-carrier protein] + Malonyl-CoA methyl ester → 3-ketoglutaryl-ACP methyl ester + Carbon dioxide + Coenzyme A  (cytosol)

10. 3-ketoacyl-ACP-reductase (FabG)
   3-ketoglutaryl-ACP methyl ester + proton + Nicotinamide adenine dinucleotide phosphate - reduced → 3-hydroxyglutaryl-ACP methyl ester + Nicotinamide adenine dinucleotide phosphate  (cytosol)

11. 3-hydroxyacyl-ACP-dehydratase (FabZ)
   3-hydroxyglutaryl-ACP methyl ester → Enoylglutaryl-ACP methyl ester + Water  (cytosol)

12. Enoyl-ACP-reductase (FabI)
   Enoylglutaryl-ACP methyl ester + proton + Nicotinamide adenine dinucleotide phosphate - reduced → Glutaryl-ACP methyl ester + Nicotinamide adenine dinucleotide phosphate  (cytosol)

13. Glutaryl-ACP condensation catalyzed by FabB or FabF
   Glutaryl-ACP methyl ester + proton + Malonyl-[acyl-carrier protein] → 3-ketopimeloyl-ACP methyl ester + acyl carrier protein + Carbon dioxide  (cytosol)

14. 3-ketoacyl-ACP-reductase (FabG)
   3-ketopimeloyl-ACP methyl ester + proton + Nicotinamide adenine dinucleotide phosphate - reduced → 3-hydroxypimeloyl-ACP methyl ester + Nicotinamide adenine dinucleotide phosphate  (cytosol)

15. 3-hydroxyacyl-ACP-dehydratase (FabZ)
   3-hydroxypimeloyl-ACP methyl ester → Enoylpimeloyl-ACP methyl ester + Water  (cytosol)

16. Enoyl-ACP-reductase (FabI)
   Enoylpimeloyl-ACP methyl ester + proton + Nicotinamide adenine dinucleotide phosphate - reduced → Nicotinamide adenine dinucleotide phosphate + Pimeloyl-ACP methyl ester  (cytosol)

17. Cleavage of ester from pimeloyl-ACP methyl ester (BioH), EC 3.1.1.85
   Water + Pimeloyl-ACP methyl ester → proton + methanol + Pimeloyl-ACP  (cytosol)
   Genes: 882876.3.3330_4.peg